Beta-alanine metabolism in Escherichia coli KTE183
Subsystem of AGORA2 Escherichia coli KTE183, a genome-scale metabolic model of Escherichia coli KTE183, version 2.01. It holds 8 reactions and 18 genes.

1. Aminobutyraldehyde Dehydrogenase, EC 1.2.1.-, 1.2.1.19, 1.2.1.3
   4-Aminobutanal + H2O + NAD+ → 4-Aminobutanoate + 2 H+ + NADH  (cytosol)
   Genes: (WP_000183974.1 or WP_000153502.1 or WP_000115980.1 or WP_001075697.1) or A13C_RS21225 or (WP_000799949.1 or WP_001289178.1 or A13C_RS10675) or A13C_RS21335

2. 4-Aminobutyraldehyde:nad[c]+ oxidoreductase, EC 1.2.1.3
   4-Aminobutanal + H2O + NADP+ ⇌ 4-Aminobutanoate + 2 H+ + NADPH  (cytosol)
   Genes: WP_000153502.1 or WP_000115980.1 or WP_001075697.1 or WP_000183974.1

3. Aspartate 1-Decarboxylase, EC 4.1.1.11, 4.1.1.15
   L-aspartate + H+ → beta-alanine + CO2  (cytosol)
   Genes: 1181729.3.3946.peg

4. beta-Alanyl-N(pai)-methyl-L-histidine hydrolase
   Anserine + H2O ⇌ 3-Methylhistidine + beta-alanine  (cytosol)
   Genes: WP_000444545.1

5. N-(D-1-carboxyethyl)-beta-alanine:NAD+ oxidoreductase(beta-alanine-forming)
   beta-Alanopine + H2O + NAD+ ⇌ beta-alanine + H+ + NADH + Pyruvate  (cytosol)
   Genes: A13C_RS05215 or WP_000624375.1

6. N-Acetyl-beta-alanine amidohydrolase
   H2O + N-Acetyl-beta-alanine ⇌ Acetate + beta-alanine  (cytosol)
   Genes: WP_001350451.1 or WP_000271158.1 or A13C_RS01950

7. beta-Alanyl-CoA cmmonia-lyase
   beta-Alanyl-CoA ⇌ H+ + Ammonium + acryloyl-CoA(4-)  (cytosol)
   Genes: WP_001230079.1 or A13C_RS07965

8. Beta-Aminopropion Aldehyde:NAD+ Oxidoreductase
   beta-Aminopropion aldehyde + H2O + NAD+ → beta-alanine + 2 H+ + NADH  (cytosol)
   Genes: (WP_000183974.1 or WP_001075697.1 or WP_000115980.1 or WP_000153502.1) or A13C_RS21335

Genes: WP_000183974.1, WP_000153502.1, WP_000115980.1, WP_001075697.1, A13C_RS21225, WP_000799949.1, WP_001289178.1, A13C_RS10675, A13C_RS21335, 1181729.3.3946.peg, WP_001230079.1, A13C_RS07965, WP_000444545.1, A13C_RS05215, WP_000624375.1, WP_001350451.1, WP_000271158.1, A13C_RS01950